# Cardiolipin Biosynthesis CL(18:0/18:0/18:1(9Z)/16:0) (SMP0069488, PW070501)

Organism: Mus musculus
Category: Metabolic

## Description
Cardiolipin (CL) is an important component of the inner mitochondrial membrane where it constitutes about 20% of the total lipid composition. It is essential for the optimal function of numerous enzymes that are involved in mitochondrial energy metabolism (Wikipedia). Cardiolipin biosynthesis occurs mainly in the mitochondria, but there also exists an alternative synthesis route for CDP-diacylglycerol that takes place in the endoplasmic reticulum. This second route may supplement this pathway. All membrane-localized enzymes are coloured dark green in the image. First, dihydroxyacetone phosphate (or glycerone phosphate) from glycolysis is used by the cytosolic enzyme glycerol-3-phosphate dehydrogenase [NAD(+)] to synthesize sn-glycerol 3-phosphate. Second, the mitochondrial outer membrane enzyme glycerol-3-phosphate acyltransferase esterifies an acyl-group to the sn-1 position of sn-glycerol 3-phosphate to form 1-acyl-sn-glycerol 3-phosphate (lysophosphatidic acid or LPA). Third, the enzyme 1-acyl-sn-glycerol-3-phosphate acyltransferase converts LPA into phosphatidic acid (PA or 1,2-diacyl-sn-glycerol 3-phosphate) by esterifying an acyl-group to the sn-2 position of the glycerol backbone. PA is then transferred to the inner mitochondrial membrane to continue cardiolipin synthesis. Fourth, magnesium-dependent phosphatidate cytidylyltransferase catalyzes the conversion of PA into CDP-diacylglycerol. Fifth, CDP-diacylglycerol--glycerol-3-phosphate 3-phosphatidyltransferase synthesizes phosphatidylglycerophosphate (PGP). Sixth, phosphatidylglycerophosphatase and protein-tyrosine phosphatase dephosphorylates PGP to form phosphatidylglycerol (PG). Last, cardiolipin synthase catalyzes the synthesis of cardiolipin by transferring a phosphatidyl group from a second CDP-diacylglycerol to PG. It requires a divalent metal cation cofactor.

## Proteins
Glycerol-3-phosphate acyltransferase 1, mitochondrial (Gpam, Q61586); Phosphatidylglycerophosphatase and protein-tyrosine phosphatase 1 (Ptpmt1, Q66GT5); CDP-diacylglycerol--glycerol-3-phosphate 3-phosphatidyltransferase, mitochondrial (Pgs1, Q8BHF7); Phosphatidate cytidylyltransferase 2 (Cds2, Q99L43); 1-acyl-sn-glycerol-3-phosphate acyltransferase epsilon (Agpat5, Q9D1E8); Cardiolipin synthase (CMP-forming) (Crls1, Q80ZM8); Glycerol-3-phosphate dehydrogenase [NAD(+)], cytoplasmic (Gpd1, P13707)

## Metabolites
CDP-DG(18:0/18:0); CDP-DG(18:1(9Z)/16:0); CL(18:0/18:0/18:1(9Z)/16:0); Coenzyme A; Cytidine monophosphate; Cytidine triphosphate; Dihydroxyacetone phosphate; Glycerol 3-phosphate; Hydrogen Ion; LPA(18:0/0:0); NAD; NADH; PA(18:0/18:0); PG(18:0/18:0); PGP(18:0/18:0); Phosphate; Pyrophosphate; Stearoyl-CoA; Water

## Steps
1. NADH + Dihydroxyacetone phosphate + Hydrogen Ion => NAD + Glycerol 3-phosphate; enzyme: Glycerol-3-phosphate dehydrogenase [NAD(+)], cytoplasmic (Gpd1)
2. Stearoyl-CoA + Glycerol 3-phosphate => Coenzyme A + LPA(18:0/0:0); enzyme: Glycerol-3-phosphate acyltransferase 1, mitochondrial (Gpam)
3. Stearoyl-CoA + LPA(18:0/0:0) => Coenzyme A + PA(18:0/18:0); enzyme: 1-acyl-sn-glycerol-3-phosphate acyltransferase epsilon (Agpat5)
4. Transport: PA(18:0/18:0) [Mitochondrial Outer Membrane] => PA(18:0/18:0) [Mitochondrial Inner Membrane]
5. Cytidine triphosphate + PA(18:0/18:0) => Pyrophosphate + CDP-DG(18:0/18:0); enzyme: Phosphatidate cytidylyltransferase 2 (Cds2); EC 2.7.7.41
6. CDP-DG(18:0/18:0) + Glycerol 3-phosphate => Cytidine monophosphate + PGP(18:0/18:0); enzyme: CDP-diacylglycerol--glycerol-3-phosphate 3-phosphatidyltransferase, mitochondrial (Pgs1); EC 2.7.8.5
7. Water + PGP(18:0/18:0) => PG(18:0/18:0) + Phosphate; enzyme: Phosphatidylglycerophosphatase and protein-tyrosine phosphatase 1 (Ptpmt1)
8. CDP-DG(18:1(9Z)/16:0) + PG(18:0/18:0) => Cytidine monophosphate + CL(18:0/18:0/18:1(9Z)/16:0); enzyme: Cardiolipin synthase (CMP-forming) (Crls1)

## Linked pathways
Glycolysis via Dihydroxyacetone phosphate